SRR9219957.asm1 (Gibbons-Lab/2021_microbiome_course_data): Arginine and proline metabolism
Organism: an organism or community that the file does not name
30 reactions and 17 genes.
The model file names no subsystems; reactions are grouped by the subsystem or pathway that their identifiers have in BiGG, VMH, KEGG or MetaCyc, so a group may be only a fragment of its pathway.

1. Aminobutyraldehyde dehydrogenase, EC 1.2.1.-, 1.2.1.19, 1.2.1.3
   4-Aminobutanal + H2O + NAD+ -> 4-Aminobutanoate + 2 H+ + NADH  (cytosol)
   Genes: k141_54_42

2. Acetylornithine deacetylase, EC 3.5.1.14, 3.5.1.16
   N2-Acetyl-L-ornithine + H2O -> Acetate + Ornithine  (cytosol)
   Genes: k141_35_57 or k141_35_70

3. Ornithine carbamoyltransferase, EC 2.1.3.3
   Carbamoyl phosphate + Ornithine <-> L-Citrulline + H+ + Phosphate  (cytosol)
   Genes: k141_58_230 or k141_7_60 or (k141_58_230 and k141_7_60)

4. Ornithine carbamoyltransferase  catabolic
   L-Citrulline + H+ + Phosphate -> Carbamoyl phosphate + Ornithine  (cytosol)
   Genes: k141_7_60

5. Ornithine Decarboxylase, EC 4.1.1.17
   H+ + Ornithine -> CO2 + Putrescine  (cytosol)
   Genes: k141_2_12

6. Ornithine transaminase, EC 2.6.1.13
   2-Oxoglutarate + Ornithine <-> L-Glutamate 5-semialdehyde + L-Glutamate  (cytosol)

7. L-glutamate 5-semialdehyde dehydratase (spontaneous)
   L-Glutamate 5-semialdehyde -> 1-Pyrroline-5-carboxylate + H2O + H+  (cytosol)
   Genes: none (spontaneous)

8. Pyrroline-5-carboxylate reductase, EC 1.5.1.2
   1-Pyrroline-5-carboxylate + 2 H+ + NADPH -> NADP+ + L-Proline  (cytosol)
   Genes: k141_36_46

9. PROR
   L-Proline <-> D-Proline + H+  (cytosol)
   Genes: k141_31_29

10. Pyrroline-5-carboxylate reductase(nadh), EC 1.5.1.2, 1.5.99.8
   1-Pyrroline-5-carboxylate + 2 H+ + NADH -> NAD+ + L-Proline  (cytosol)
   Genes: k141_36_46

11. N-acetylglutamate synthase, EC 2.3.1.1
   Acetyl-CoA + L-Glutamate -> N-Acetyl-L-glutamate + CoA + H+  (cytosol)
   Genes: k141_7_74

12. Acetylornithine transaminase, EC 2.6.1.11
   N2-Acetyl-L-ornithine + 2-Oxoglutarate <-> N-Acetyl-L-glutamate 5-semialdehyde + L-Glutamate  (cytosol)

13. N-acetylornithine deacetylase
   N-Acetyl-L-glutamate 5-semialdehyde + H2O -> Acetate + L-Glutamate 5-semialdehyde  (cytosol)
   Genes: k141_35_70

14. Glutamate 5-kinase, EC 2.7.2.11
   ATP + L-Glutamate -> ADP + L-Glutamate 5-phosphate  (cytosol)
   Genes: k141_36_69 or k141_36_70

15. Glutamate-5-semialdehyde dehydrogenase, EC 1.2.1.41
   L-Glutamate 5-phosphate + H+ + NADPH -> L-Glutamate 5-semialdehyde + NADP+ + Phosphate  (cytosol)
   Genes: k141_36_70

16. Glutamate 5 semialdehyde dehydrogenase, EC 1.2.1.41
   L-Glutamate 5-phosphate + H+ + NADH -> L-Glutamate 5-semialdehyde + NAD+ + Phosphate  (cytosol)
   Genes: k141_36_70

17. Carbamoyl-phosphate synthase (glutamine-hydrolysing), EC 6.3.5.5
   2 ATP + L-Glutamine + H2O + Bicarbonate -> 2 ADP + Carbamoyl phosphate + L-Glutamate + 2 H+ + Phosphate  (cytosol)
   Genes: k141_31_108 or k141_31_109 or k141_31_110 or k141_31_111 or (k141_31_108 and k141_31_109)

18. L hydroxyproline reductase  NAD, EC 1.5.1.12, 1.5.1.2
   L 1 Pyrroline 3 hydroxy 5 carboxylate + 2 H+ + NADH -> Trans 4 Hydroxy L proline + NAD+  (cytosol)
   Genes: k141_36_46

19. L hydroxyproline reductase  NADP, EC 1.5.1.12, 1.5.1.2
   L 1 Pyrroline 3 hydroxy 5 carboxylate + 2 H+ + NADPH <-> Trans 4 Hydroxy L proline + NADP+  (cytosol)
   Genes: k141_36_46

20. 5-methylthioribose kinase, EC 2.7.1.100
   5-Methylthio-D-ribose + ATP -> 5-Methylthio-5-deoxy-D-ribose 1-phosphate + ADP + H+  (cytosol)

21. 5-methylthioribose-1-phosphate isomerase, EC 5.3.1.23
   5-Methylthio-5-deoxy-D-ribose 1-phosphate <-> 5-Methylthio-5-deoxy-D-ribulose 1-phosphate  (cytosol)

22. 5-Methylthio-5-deoxy-D-ribulose 1-phosphate dehydratase, EC 4.2.1.109
   5-Methylthio-5-deoxy-D-ribulose 1-phosphate -> 2,3-diketo-5-methylthio-1-phosphopentane + H2O  (cytosol)

23. PY5CCR
   L 1 Pyrroline 3 hydroxy 5 carboxylate + NADH + 2 H+ -> Trans 4 Hydroxy L proline + NAD+  (cytosol)
   Genes: k141_36_46

24. PY5CCR2
   L 1 Pyrroline 3 hydroxy 5 carboxylate + NADPH + 2 H+ -> Trans 4 Hydroxy L proline + NADP+  (cytosol)
   Genes: k141_36_46

25. PY5CDHE
   L 1 Pyrroline 3 hydroxy 5 carboxylate + 2 H2O + NADP+ -> L erythro 4 Hydroxyglutamate + H+ + NADPH  (cytosol)

26. L erythro 4 Hydroxyglutamate2 oxoglutarate aminotransferase, EC 2.6.1.23
   2-Oxoglutarate + L erythro 4 Hydroxyglutamate -> 4 Hydroxy 2 oxoglutarate + L-Glutamate  (cytosol)
   Genes: k141_34_146

27. Succinate-semialdehyde dehydrogenase (NAD), EC 1.2.1.16, 1.2.1.24
   H2O + NAD+ + Succinic semialdehyde -> 2 H+ + NADH + Succinate  (cytosol)
   Genes: k141_27_159 or k141_54_42

28. Succinate-semialdehyde dehydrogenase (NADP), EC 1.2.1.16, 1.2.1.79
   H2O + NADP+ + Succinic semialdehyde -> 2 H+ + NADPH + Succinate  (cytosol)
   Genes: k141_27_159 or k141_54_42

29. Argininosuccinate lyase, EC 4.3.2.1
   N(omega)-(L-Arginino)succinate <-> L-Arginine + Fumarate  (cytosol)

30. L Arginine pyruvate transaminase, EC 2.6.1.84
   L-Arginine + Pyruvate <-> 2-Oxoarginine + L-Alanine  (cytosol)
   Genes: k141_34_146